Reactions with no subsystem in Escherichia coli str. K-12 substr. MG1655 (part 41 of 165)
Subsystem of Merged_Matrix_Aarash_Sampling (opencobra/cobratoolbox), a genome-scale metabolic model of Escherichia coli str. K-12 substr. MG1655. It holds 21493 reactions and 207 genes.

reaction | equation | compartment | EC | gene rule | PMID
tl_elo_b1876_1_rib1 | 576 EF-G.GTP + 53 EF-Tu.GTP.ala1-tRNA + 13 EF-Tu.GTP.ala2-tRNA + 32 EF-Tu.GTP.arg1-tRNA + 19 EF-Tu.GTP.asn1-tRNA + 36 EF-Tu.GTP.asp1-tRNA + 4 EF-Tu.GTP.cysT-tRNA + 21 EF-Tu.GTP.gln1-tRNA + 6 EF-Tu.GTP.gln2-tRNA + 48 EF-Tu.GTP.glu1-tRNA + 37 EF-Tu.GTP.gly1-tRNA + EF-Tu.GTP.glyT-tRNA + EF-Tu.GTP.glyU-tRNA + 14 EF-Tu.GTP.hisR-tRNA + 26 EF-Tu.GTP.ile1-tRNA + 41 EF-Tu.GTP.leu1-tRNA + EF-Tu.GTP.leu2-tRNA + 15 EF-Tu.GTP.leuU-tRNA + EF-Tu.GTP.leuW-tRNA + EF-Tu.GTP.leuZ-tRNA + 33 EF-Tu.GTP.lys1-tRNA + 21 EF-Tu.GTP.met1-tRNA + 19 EF-Tu.GTP.phe1-tRNA + 12 EF-Tu.GTP.pro1-tRNA + EF-Tu.GTP.pro2-tRNA + 6 EF-Tu.GTP.proM-tRNA + 5 EF-Tu.GTP.ser1-tRNA + 3 EF-Tu.GTP.ser2-tRNA + 2 EF-Tu.GTP.serT-tRNA + 6 EF-Tu.GTP.serV-tRNA + 13 EF-Tu.GTP.thr1-tRNA + 5 EF-Tu.GTP.thr2-tRNA + 9 EF-Tu.GTP.thr3-tRNA + 2 EF-Tu.GTP.thrU-tRNA + 5 EF-Tu.GTP.trpT-tRNA + 23 EF-Tu.GTP.tyr1-tRNA + 25 EF-Tu.GTP.val1-tRNA + 6 EF-Tu.GTP.val2-tRNA + 10 EF-Tu.GTP.val3-tRNA + 2880 mg2 + rib_ini_b1876_1 → rib_70_elo1_b1876_1_cplx | several | - | - | -
tl_elo_b1876_1_rib2 | 575 H2O + rib_70_elo1_b1876_1_cplx → 575 EF-G.GDP + 575 EF-Tu.GDP + 53 ala1_tRNA + 13 ala2_tRNA + 32 arg1_tRNA + 19 asn1_tRNA + 36 asp1_tRNA + 4 cysT_tRNA + fmet_tRNA + 21 gln1_tRNA + 6 gln2_tRNA + 48 glu1_tRNA + 37 gly1_tRNA + glyT_tRNA + glyU_tRNA + 1150 H+ + 14 hisR_tRNA + 26 ile1_tRNA + 41 leu1_tRNA + leu2_tRNA + 15 leuU_tRNA + leuW_tRNA + leuZ_tRNA + 33 lys1_tRNA + 20 met1_tRNA + 2880 mg2 + 19 phe1_tRNA + 1150 Phosphate + 12 pro1_tRNA + pro2_tRNA + 6 proM_tRNA + rib_70_elo2_b1876_1_cplx + 5 ser1_tRNA + 3 ser2_tRNA + 2 serT_tRNA + 6 serV_tRNA + 13 thr1_tRNA + 5 thr2_tRNA + 9 thr3_tRNA + 2 thrU_tRNA + 5 trpT_tRNA + 23 tyr1_tRNA + 25 val1_tRNA + 6 val2_tRNA + 10 val3_tRNA | several | - | - | -
tl_elo_b1876_33_rib1 | 19008 EF-G.GTP + 1749 EF-Tu.GTP.ala1-tRNA + 429 EF-Tu.GTP.ala2-tRNA + 1056 EF-Tu.GTP.arg1-tRNA + 627 EF-Tu.GTP.asn1-tRNA + 1188 EF-Tu.GTP.asp1-tRNA + 132 EF-Tu.GTP.cysT-tRNA + 693 EF-Tu.GTP.gln1-tRNA + 198 EF-Tu.GTP.gln2-tRNA + 1584 EF-Tu.GTP.glu1-tRNA + 1221 EF-Tu.GTP.gly1-tRNA + 33 EF-Tu.GTP.glyT-tRNA + 33 EF-Tu.GTP.glyU-tRNA + 462 EF-Tu.GTP.hisR-tRNA + 858 EF-Tu.GTP.ile1-tRNA + 1353 EF-Tu.GTP.leu1-tRNA + 33 EF-Tu.GTP.leu2-tRNA + 495 EF-Tu.GTP.leuU-tRNA + 33 EF-Tu.GTP.leuW-tRNA + 33 EF-Tu.GTP.leuZ-tRNA + 1089 EF-Tu.GTP.lys1-tRNA + 693 EF-Tu.GTP.met1-tRNA + 627 EF-Tu.GTP.phe1-tRNA + 396 EF-Tu.GTP.pro1-tRNA + 33 EF-Tu.GTP.pro2-tRNA + 198 EF-Tu.GTP.proM-tRNA + 165 EF-Tu.GTP.ser1-tRNA + 99 EF-Tu.GTP.ser2-tRNA + 66 EF-Tu.GTP.serT-tRNA + 198 EF-Tu.GTP.serV-tRNA + 429 EF-Tu.GTP.thr1-tRNA + 165 EF-Tu.GTP.thr2-tRNA + 297 EF-Tu.GTP.thr3-tRNA + 66 EF-Tu.GTP.thrU-tRNA + 165 EF-Tu.GTP.trpT-tRNA + 759 EF-Tu.GTP.tyr1-tRNA + 825 EF-Tu.GTP.val1-tRNA + 198 EF-Tu.GTP.val2-tRNA + 330 EF-Tu.GTP.val3-tRNA + 95040 mg2 + rib_ini_b1876_33 → rib_70_elo1_b1876_33_cplx | several | - | - | -
tl_elo_b1876_33_rib2 | 18975 H2O + rib_70_elo1_b1876_33_cplx → 18975 EF-G.GDP + 18975 EF-Tu.GDP + 1749 ala1_tRNA + 429 ala2_tRNA + 1056 arg1_tRNA + 627 asn1_tRNA + 1188 asp1_tRNA + 132 cysT_tRNA + 33 fmet_tRNA + 693 gln1_tRNA + 198 gln2_tRNA + 1584 glu1_tRNA + 1221 gly1_tRNA + 33 glyT_tRNA + 33 glyU_tRNA + 37950 H+ + 462 hisR_tRNA + 858 ile1_tRNA + 1353 leu1_tRNA + 33 leu2_tRNA + 495 leuU_tRNA + 33 leuW_tRNA + 33 leuZ_tRNA + 1089 lys1_tRNA + 660 met1_tRNA + 95040 mg2 + 627 phe1_tRNA + 37950 Phosphate + 396 pro1_tRNA + 33 pro2_tRNA + 198 proM_tRNA + rib_70_elo2_b1876_33_cplx + 165 ser1_tRNA + 99 ser2_tRNA + 66 serT_tRNA + 198 serV_tRNA + 429 thr1_tRNA + 165 thr2_tRNA + 297 thr3_tRNA + 66 thrU_tRNA + 165 trpT_tRNA + 759 tyr1_tRNA + 825 val1_tRNA + 198 val2_tRNA + 330 val3_tRNA | several | - | - | -
tl_elo_b1920_15_rib1 | 3975 EF-G.GTP + 285 EF-Tu.GTP.ala1-tRNA + 60 EF-Tu.GTP.ala2-tRNA + 150 EF-Tu.GTP.arg1-tRNA + 15 EF-Tu.GTP.argX-tRNA + 120 EF-Tu.GTP.asn1-tRNA + 345 EF-Tu.GTP.asp1-tRNA + 135 EF-Tu.GTP.gln1-tRNA + 45 EF-Tu.GTP.gln2-tRNA + 225 EF-Tu.GTP.glu1-tRNA + 285 EF-Tu.GTP.gly1-tRNA + 60 EF-Tu.GTP.glyT-tRNA + 45 EF-Tu.GTP.glyU-tRNA + 30 EF-Tu.GTP.hisR-tRNA + 135 EF-Tu.GTP.ile1-tRNA + 330 EF-Tu.GTP.leu1-tRNA + 15 EF-Tu.GTP.leu2-tRNA + 60 EF-Tu.GTP.leuU-tRNA + 15 EF-Tu.GTP.leuW-tRNA + 30 EF-Tu.GTP.leuZ-tRNA + 390 EF-Tu.GTP.lys1-tRNA + 75 EF-Tu.GTP.met1-tRNA + 120 EF-Tu.GTP.phe1-tRNA + 75 EF-Tu.GTP.pro1-tRNA + 30 EF-Tu.GTP.ser1-tRNA + 60 EF-Tu.GTP.ser2-tRNA + 15 EF-Tu.GTP.ser3-tRNA + 30 EF-Tu.GTP.serT-tRNA + 45 EF-Tu.GTP.serV-tRNA + 180 EF-Tu.GTP.thr1-tRNA + 30 EF-Tu.GTP.thr2-tRNA + 30 EF-Tu.GTP.thr3-tRNA + 15 EF-Tu.GTP.thrU-tRNA + 45 EF-Tu.GTP.trpT-tRNA + 90 EF-Tu.GTP.tyr1-tRNA + 225 EF-Tu.GTP.val1-tRNA + 45 EF-Tu.GTP.val2-tRNA + 90 EF-Tu.GTP.val3-tRNA + 19875 mg2 + rib_ini_b1920_15 → rib_70_elo1_b1920_15_cplx | several | - | - | -
tl_elo_b1920_15_rib2 | 3960 H2O + rib_70_elo1_b1920_15_cplx → 3960 EF-G.GDP + 3960 EF-Tu.GDP + 285 ala1_tRNA + 60 ala2_tRNA + 150 arg1_tRNA + 15 argX_tRNA + 120 asn1_tRNA + 345 asp1_tRNA + 15 fmet_tRNA + 135 gln1_tRNA + 45 gln2_tRNA + 225 glu1_tRNA + 285 gly1_tRNA + 60 glyT_tRNA + 45 glyU_tRNA + 7920 H+ + 30 hisR_tRNA + 135 ile1_tRNA + 330 leu1_tRNA + 15 leu2_tRNA + 60 leuU_tRNA + 15 leuW_tRNA + 30 leuZ_tRNA + 375 lys1_tRNA + 75 met1_tRNA + 19875 mg2 + 120 phe1_tRNA + 7920 Phosphate + 75 pro1_tRNA + rib_70_elo2_b1920_15_cplx + 30 ser1_tRNA + 60 ser2_tRNA + 15 ser3_tRNA + 30 serT_tRNA + 45 serV_tRNA + 180 thr1_tRNA + 30 thr2_tRNA + 30 thr3_tRNA + 15 thrU_tRNA + 45 trpT_tRNA + 90 tyr1_tRNA + 225 val1_tRNA + 45 val2_tRNA + 90 val3_tRNA | several | - | - | -
tl_elo_b1920_1_rib1 | 265 EF-G.GTP + 19 EF-Tu.GTP.ala1-tRNA + 4 EF-Tu.GTP.ala2-tRNA + 10 EF-Tu.GTP.arg1-tRNA + EF-Tu.GTP.argX-tRNA + 8 EF-Tu.GTP.asn1-tRNA + 23 EF-Tu.GTP.asp1-tRNA + 9 EF-Tu.GTP.gln1-tRNA + 3 EF-Tu.GTP.gln2-tRNA + 15 EF-Tu.GTP.glu1-tRNA + 19 EF-Tu.GTP.gly1-tRNA + 4 EF-Tu.GTP.glyT-tRNA + 3 EF-Tu.GTP.glyU-tRNA + 2 EF-Tu.GTP.hisR-tRNA + 9 EF-Tu.GTP.ile1-tRNA + 22 EF-Tu.GTP.leu1-tRNA + EF-Tu.GTP.leu2-tRNA + 4 EF-Tu.GTP.leuU-tRNA + EF-Tu.GTP.leuW-tRNA + 2 EF-Tu.GTP.leuZ-tRNA + 26 EF-Tu.GTP.lys1-tRNA + 5 EF-Tu.GTP.met1-tRNA + 8 EF-Tu.GTP.phe1-tRNA + 5 EF-Tu.GTP.pro1-tRNA + 2 EF-Tu.GTP.ser1-tRNA + 4 EF-Tu.GTP.ser2-tRNA + EF-Tu.GTP.ser3-tRNA + 2 EF-Tu.GTP.serT-tRNA + 3 EF-Tu.GTP.serV-tRNA + 12 EF-Tu.GTP.thr1-tRNA + 2 EF-Tu.GTP.thr2-tRNA + 2 EF-Tu.GTP.thr3-tRNA + EF-Tu.GTP.thrU-tRNA + 3 EF-Tu.GTP.trpT-tRNA + 6 EF-Tu.GTP.tyr1-tRNA + 15 EF-Tu.GTP.val1-tRNA + 3 EF-Tu.GTP.val2-tRNA + 6 EF-Tu.GTP.val3-tRNA + 1325 mg2 + rib_ini_b1920_1 → rib_70_elo1_b1920_1_cplx | several | - | - | -
tl_elo_b1920_1_rib2 | 264 H2O + rib_70_elo1_b1920_1_cplx → 264 EF-G.GDP + 264 EF-Tu.GDP + 19 ala1_tRNA + 4 ala2_tRNA + 10 arg1_tRNA + argX_tRNA + 8 asn1_tRNA + 23 asp1_tRNA + fmet_tRNA + 9 gln1_tRNA + 3 gln2_tRNA + 15 glu1_tRNA + 19 gly1_tRNA + 4 glyT_tRNA + 3 glyU_tRNA + 528 H+ + 2 hisR_tRNA + 9 ile1_tRNA + 22 leu1_tRNA + leu2_tRNA + 4 leuU_tRNA + leuW_tRNA + 2 leuZ_tRNA + 25 lys1_tRNA + 5 met1_tRNA + 1325 mg2 + 8 phe1_tRNA + 528 Phosphate + 5 pro1_tRNA + rib_70_elo2_b1920_1_cplx + 2 ser1_tRNA + 4 ser2_tRNA + ser3_tRNA + 2 serT_tRNA + 3 serV_tRNA + 12 thr1_tRNA + 2 thr2_tRNA + 2 thr3_tRNA + thrU_tRNA + 3 trpT_tRNA + 6 tyr1_tRNA + 15 val1_tRNA + 3 val2_tRNA + 6 val3_tRNA | several | - | - | -
tl_elo_b1920_7_rib1 | 1855 EF-G.GTP + 133 EF-Tu.GTP.ala1-tRNA + 28 EF-Tu.GTP.ala2-tRNA + 70 EF-Tu.GTP.arg1-tRNA + 7 EF-Tu.GTP.argX-tRNA + 56 EF-Tu.GTP.asn1-tRNA + 161 EF-Tu.GTP.asp1-tRNA + 63 EF-Tu.GTP.gln1-tRNA + 21 EF-Tu.GTP.gln2-tRNA + 105 EF-Tu.GTP.glu1-tRNA + 133 EF-Tu.GTP.gly1-tRNA + 28 EF-Tu.GTP.glyT-tRNA + 21 EF-Tu.GTP.glyU-tRNA + 14 EF-Tu.GTP.hisR-tRNA + 63 EF-Tu.GTP.ile1-tRNA + 154 EF-Tu.GTP.leu1-tRNA + 7 EF-Tu.GTP.leu2-tRNA + 28 EF-Tu.GTP.leuU-tRNA + 7 EF-Tu.GTP.leuW-tRNA + 14 EF-Tu.GTP.leuZ-tRNA + 182 EF-Tu.GTP.lys1-tRNA + 35 EF-Tu.GTP.met1-tRNA + 56 EF-Tu.GTP.phe1-tRNA + 35 EF-Tu.GTP.pro1-tRNA + 14 EF-Tu.GTP.ser1-tRNA + 28 EF-Tu.GTP.ser2-tRNA + 7 EF-Tu.GTP.ser3-tRNA + 14 EF-Tu.GTP.serT-tRNA + 21 EF-Tu.GTP.serV-tRNA + 84 EF-Tu.GTP.thr1-tRNA + 14 EF-Tu.GTP.thr2-tRNA + 14 EF-Tu.GTP.thr3-tRNA + 7 EF-Tu.GTP.thrU-tRNA + 21 EF-Tu.GTP.trpT-tRNA + 42 EF-Tu.GTP.tyr1-tRNA + 105 EF-Tu.GTP.val1-tRNA + 21 EF-Tu.GTP.val2-tRNA + 42 EF-Tu.GTP.val3-tRNA + 9275 mg2 + rib_ini_b1920_7 → rib_70_elo1_b1920_7_cplx | several | - | - | -
tl_elo_b1920_7_rib2 | 1848 H2O + rib_70_elo1_b1920_7_cplx → 1848 EF-G.GDP + 1848 EF-Tu.GDP + 133 ala1_tRNA + 28 ala2_tRNA + 70 arg1_tRNA + 7 argX_tRNA + 56 asn1_tRNA + 161 asp1_tRNA + 7 fmet_tRNA + 63 gln1_tRNA + 21 gln2_tRNA + 105 glu1_tRNA + 133 gly1_tRNA + 28 glyT_tRNA + 21 glyU_tRNA + 3696 H+ + 14 hisR_tRNA + 63 ile1_tRNA + 154 leu1_tRNA + 7 leu2_tRNA + 28 leuU_tRNA + 7 leuW_tRNA + 14 leuZ_tRNA + 175 lys1_tRNA + 35 met1_tRNA + 9275 mg2 + 56 phe1_tRNA + 3696 Phosphate + 35 pro1_tRNA + rib_70_elo2_b1920_7_cplx + 14 ser1_tRNA + 28 ser2_tRNA + 7 ser3_tRNA + 14 serT_tRNA + 21 serV_tRNA + 84 thr1_tRNA + 14 thr2_tRNA + 14 thr3_tRNA + 7 thrU_tRNA + 21 trpT_tRNA + 42 tyr1_tRNA + 105 val1_tRNA + 21 val2_tRNA + 42 val3_tRNA | several | - | - | -
tl_elo_b1921_10_rib1 | 1820 EF-G.GTP + 40 EF-Tu.GTP.ala1-tRNA + 10 EF-Tu.GTP.ala2-tRNA + 120 EF-Tu.GTP.arg1-tRNA + 20 EF-Tu.GTP.argU-tRNA + 20 EF-Tu.GTP.argX-tRNA + 60 EF-Tu.GTP.asn1-tRNA + 120 EF-Tu.GTP.asp1-tRNA + 60 EF-Tu.GTP.cysT-tRNA + 70 EF-Tu.GTP.gln1-tRNA + 70 EF-Tu.GTP.gln2-tRNA + 80 EF-Tu.GTP.glu1-tRNA + 60 EF-Tu.GTP.gly1-tRNA + 10 EF-Tu.GTP.glyU-tRNA + 80 EF-Tu.GTP.hisR-tRNA + 80 EF-Tu.GTP.ile1-tRNA + 20 EF-Tu.GTP.ile2-tRNA + 60 EF-Tu.GTP.leu1-tRNA + 30 EF-Tu.GTP.leu2-tRNA + 80 EF-Tu.GTP.leuU-tRNA + 10 EF-Tu.GTP.leuW-tRNA + 50 EF-Tu.GTP.leuZ-tRNA + 110 EF-Tu.GTP.lys1-tRNA + 20 EF-Tu.GTP.met1-tRNA + 80 EF-Tu.GTP.phe1-tRNA + 10 EF-Tu.GTP.pro1-tRNA + 10 EF-Tu.GTP.pro2-tRNA + 10 EF-Tu.GTP.proL-tRNA + 20 EF-Tu.GTP.proM-tRNA + 40 EF-Tu.GTP.ser1-tRNA + 20 EF-Tu.GTP.ser2-tRNA + 10 EF-Tu.GTP.serT-tRNA + 60 EF-Tu.GTP.serV-tRNA + 70 EF-Tu.GTP.thr1-tRNA + 10 EF-Tu.GTP.thr2-tRNA + 40 EF-Tu.GTP.thr3-tRNA + 30 EF-Tu.GTP.trpT-tRNA + 60 EF-Tu.GTP.tyr1-tRNA + 40 EF-Tu.GTP.val1-tRNA + 10 EF-Tu.GTP.val2-tRNA + 20 EF-Tu.GTP.val3-tRNA + 9100 mg2 + rib_ini_b1921_10 → rib_70_elo1_b1921_10_cplx | several | - | - | -
tl_elo_b1921_10_rib2 | 1810 H2O + rib_70_elo1_b1921_10_cplx → 1810 EF-G.GDP + 1810 EF-Tu.GDP + 40 ala1_tRNA + 10 ala2_tRNA + 120 arg1_tRNA + 20 argU_tRNA + 20 argX_tRNA + 60 asn1_tRNA + 120 asp1_tRNA + 60 cysT_tRNA + 10 fmet_tRNA + 70 gln1_tRNA + 70 gln2_tRNA + 80 glu1_tRNA + 60 gly1_tRNA + 10 glyU_tRNA + 3620 H+ + 80 hisR_tRNA + 80 ile1_tRNA + 20 ile2_tRNA + 60 leu1_tRNA + 30 leu2_tRNA + 80 leuU_tRNA + 10 leuW_tRNA + 50 leuZ_tRNA + 110 lys1_tRNA + 20 met1_tRNA + 9100 mg2 + 80 phe1_tRNA + 3620 Phosphate + 10 pro1_tRNA + 10 pro2_tRNA + 10 proL_tRNA + 20 proM_tRNA + rib_70_elo2_b1921_10_cplx + 40 ser1_tRNA + 20 ser2_tRNA + 10 serT_tRNA + 60 serV_tRNA + 70 thr1_tRNA + 10 thr2_tRNA + 40 thr3_tRNA + 30 trpT_tRNA + 50 tyr1_tRNA + 40 val1_tRNA + 10 val2_tRNA + 20 val3_tRNA | several | - | - | -
tl_elo_b1921_1_rib1 | 182 EF-G.GTP + 4 EF-Tu.GTP.ala1-tRNA + EF-Tu.GTP.ala2-tRNA + 12 EF-Tu.GTP.arg1-tRNA + 2 EF-Tu.GTP.argU-tRNA + 2 EF-Tu.GTP.argX-tRNA + 6 EF-Tu.GTP.asn1-tRNA + 12 EF-Tu.GTP.asp1-tRNA + 6 EF-Tu.GTP.cysT-tRNA + 7 EF-Tu.GTP.gln1-tRNA + 7 EF-Tu.GTP.gln2-tRNA + 8 EF-Tu.GTP.glu1-tRNA + 6 EF-Tu.GTP.gly1-tRNA + EF-Tu.GTP.glyU-tRNA + 8 EF-Tu.GTP.hisR-tRNA + 8 EF-Tu.GTP.ile1-tRNA + 2 EF-Tu.GTP.ile2-tRNA + 6 EF-Tu.GTP.leu1-tRNA + 3 EF-Tu.GTP.leu2-tRNA + 8 EF-Tu.GTP.leuU-tRNA + EF-Tu.GTP.leuW-tRNA + 5 EF-Tu.GTP.leuZ-tRNA + 11 EF-Tu.GTP.lys1-tRNA + 2 EF-Tu.GTP.met1-tRNA + 8 EF-Tu.GTP.phe1-tRNA + EF-Tu.GTP.pro1-tRNA + EF-Tu.GTP.pro2-tRNA + EF-Tu.GTP.proL-tRNA + 2 EF-Tu.GTP.proM-tRNA + 4 EF-Tu.GTP.ser1-tRNA + 2 EF-Tu.GTP.ser2-tRNA + EF-Tu.GTP.serT-tRNA + 6 EF-Tu.GTP.serV-tRNA + 7 EF-Tu.GTP.thr1-tRNA + EF-Tu.GTP.thr2-tRNA + 4 EF-Tu.GTP.thr3-tRNA + 3 EF-Tu.GTP.trpT-tRNA + 6 EF-Tu.GTP.tyr1-tRNA + 4 EF-Tu.GTP.val1-tRNA + EF-Tu.GTP.val2-tRNA + 2 EF-Tu.GTP.val3-tRNA + 910 mg2 + rib_ini_b1921_1 → rib_70_elo1_b1921_1_cplx | several | - | - | -
tl_elo_b1921_1_rib2 | 181 H2O + rib_70_elo1_b1921_1_cplx → 181 EF-G.GDP + 181 EF-Tu.GDP + 4 ala1_tRNA + ala2_tRNA + 12 arg1_tRNA + 2 argU_tRNA + 2 argX_tRNA + 6 asn1_tRNA + 12 asp1_tRNA + 6 cysT_tRNA + fmet_tRNA + 7 gln1_tRNA + 7 gln2_tRNA + 8 glu1_tRNA + 6 gly1_tRNA + glyU_tRNA + 362 H+ + 8 hisR_tRNA + 8 ile1_tRNA + 2 ile2_tRNA + 6 leu1_tRNA + 3 leu2_tRNA + 8 leuU_tRNA + leuW_tRNA + 5 leuZ_tRNA + 11 lys1_tRNA + 2 met1_tRNA + 910 mg2 + 8 phe1_tRNA + 362 Phosphate + pro1_tRNA + pro2_tRNA + proL_tRNA + 2 proM_tRNA + rib_70_elo2_b1921_1_cplx + 4 ser1_tRNA + 2 ser2_tRNA + serT_tRNA + 6 serV_tRNA + 7 thr1_tRNA + thr2_tRNA + 4 thr3_tRNA + 3 trpT_tRNA + 5 tyr1_tRNA + 4 val1_tRNA + val2_tRNA + 2 val3_tRNA | several | - | - | -
tl_elo_b1921_5_rib1 | 910 EF-G.GTP + 20 EF-Tu.GTP.ala1-tRNA + 5 EF-Tu.GTP.ala2-tRNA + 60 EF-Tu.GTP.arg1-tRNA + 10 EF-Tu.GTP.argU-tRNA + 10 EF-Tu.GTP.argX-tRNA + 30 EF-Tu.GTP.asn1-tRNA + 60 EF-Tu.GTP.asp1-tRNA + 30 EF-Tu.GTP.cysT-tRNA + 35 EF-Tu.GTP.gln1-tRNA + 35 EF-Tu.GTP.gln2-tRNA + 40 EF-Tu.GTP.glu1-tRNA + 30 EF-Tu.GTP.gly1-tRNA + 5 EF-Tu.GTP.glyU-tRNA + 40 EF-Tu.GTP.hisR-tRNA + 40 EF-Tu.GTP.ile1-tRNA + 10 EF-Tu.GTP.ile2-tRNA + 30 EF-Tu.GTP.leu1-tRNA + 15 EF-Tu.GTP.leu2-tRNA + 40 EF-Tu.GTP.leuU-tRNA + 5 EF-Tu.GTP.leuW-tRNA + 25 EF-Tu.GTP.leuZ-tRNA + 55 EF-Tu.GTP.lys1-tRNA + 10 EF-Tu.GTP.met1-tRNA + 40 EF-Tu.GTP.phe1-tRNA + 5 EF-Tu.GTP.pro1-tRNA + 5 EF-Tu.GTP.pro2-tRNA + 5 EF-Tu.GTP.proL-tRNA + 10 EF-Tu.GTP.proM-tRNA + 20 EF-Tu.GTP.ser1-tRNA + 10 EF-Tu.GTP.ser2-tRNA + 5 EF-Tu.GTP.serT-tRNA + 30 EF-Tu.GTP.serV-tRNA + 35 EF-Tu.GTP.thr1-tRNA + 5 EF-Tu.GTP.thr2-tRNA + 20 EF-Tu.GTP.thr3-tRNA + 15 EF-Tu.GTP.trpT-tRNA + 30 EF-Tu.GTP.tyr1-tRNA + 20 EF-Tu.GTP.val1-tRNA + 5 EF-Tu.GTP.val2-tRNA + 10 EF-Tu.GTP.val3-tRNA + 4550 mg2 + rib_ini_b1921_5 → rib_70_elo1_b1921_5_cplx | several | - | - | -
tl_elo_b1921_5_rib2 | 905 H2O + rib_70_elo1_b1921_5_cplx → 905 EF-G.GDP + 905 EF-Tu.GDP + 20 ala1_tRNA + 5 ala2_tRNA + 60 arg1_tRNA + 10 argU_tRNA + 10 argX_tRNA + 30 asn1_tRNA + 60 asp1_tRNA + 30 cysT_tRNA + 5 fmet_tRNA + 35 gln1_tRNA + 35 gln2_tRNA + 40 glu1_tRNA + 30 gly1_tRNA + 5 glyU_tRNA + 1810 H+ + 40 hisR_tRNA + 40 ile1_tRNA + 10 ile2_tRNA + 30 leu1_tRNA + 15 leu2_tRNA + 40 leuU_tRNA + 5 leuW_tRNA + 25 leuZ_tRNA + 55 lys1_tRNA + 10 met1_tRNA + 4550 mg2 + 40 phe1_tRNA + 1810 Phosphate + 5 pro1_tRNA + 5 pro2_tRNA + 5 proL_tRNA + 10 proM_tRNA + rib_70_elo2_b1921_5_cplx + 20 ser1_tRNA + 10 ser2_tRNA + 5 serT_tRNA + 30 serV_tRNA + 35 thr1_tRNA + 5 thr2_tRNA + 20 thr3_tRNA + 15 trpT_tRNA + 25 tyr1_tRNA + 20 val1_tRNA + 5 val2_tRNA + 10 val3_tRNA | several | - | - | -
tl_elo_b1922_14_rib1 | 3332 EF-G.GTP + 182 EF-Tu.GTP.ala1-tRNA + 70 EF-Tu.GTP.ala2-tRNA + 294 EF-Tu.GTP.arg1-tRNA + 42 EF-Tu.GTP.argX-tRNA + 126 EF-Tu.GTP.asn1-tRNA + 196 EF-Tu.GTP.asp1-tRNA + 168 EF-Tu.GTP.gln1-tRNA + 70 EF-Tu.GTP.gln2-tRNA + 350 EF-Tu.GTP.glu1-tRNA + 112 EF-Tu.GTP.gly1-tRNA + 14 EF-Tu.GTP.glyT-tRNA + 56 EF-Tu.GTP.glyU-tRNA + 70 EF-Tu.GTP.hisR-tRNA + 112 EF-Tu.GTP.ile1-tRNA + 14 EF-Tu.GTP.ile2-tRNA + 196 EF-Tu.GTP.leu1-tRNA + 42 EF-Tu.GTP.leu2-tRNA + 126 EF-Tu.GTP.leuU-tRNA + 56 EF-Tu.GTP.leuW-tRNA + 84 EF-Tu.GTP.leuZ-tRNA + 84 EF-Tu.GTP.lys1-tRNA + 56 EF-Tu.GTP.met1-tRNA + 28 EF-Tu.GTP.phe1-tRNA + 56 EF-Tu.GTP.pro1-tRNA + 14 EF-Tu.GTP.proL-tRNA + 14 EF-Tu.GTP.ser1-tRNA + 28 EF-Tu.GTP.ser3-tRNA + 14 EF-Tu.GTP.serT-tRNA + 112 EF-Tu.GTP.serV-tRNA + 42 EF-Tu.GTP.thr1-tRNA + 56 EF-Tu.GTP.thr2-tRNA + 42 EF-Tu.GTP.thr3-tRNA + 14 EF-Tu.GTP.thrU-tRNA + 42 EF-Tu.GTP.trpT-tRNA + 112 EF-Tu.GTP.tyr1-tRNA + 154 EF-Tu.GTP.val1-tRNA + 56 EF-Tu.GTP.val2-tRNA + 28 EF-Tu.GTP.val3-tRNA + 16660 mg2 + rib_ini_b1922_14 → rib_70_elo1_b1922_14_cplx | several | - | - | -
tl_elo_b1922_14_rib2 | 3318 H2O + rib_70_elo1_b1922_14_cplx → 3318 EF-G.GDP + 3318 EF-Tu.GDP + 182 ala1_tRNA + 70 ala2_tRNA + 294 arg1_tRNA + 42 argX_tRNA + 126 asn1_tRNA + 196 asp1_tRNA + 14 fmet_tRNA + 168 gln1_tRNA + 70 gln2_tRNA + 350 glu1_tRNA + 112 gly1_tRNA + 14 glyT_tRNA + 56 glyU_tRNA + 6636 H+ + 70 hisR_tRNA + 112 ile1_tRNA + 14 ile2_tRNA + 196 leu1_tRNA + 42 leu2_tRNA + 126 leuU_tRNA + 56 leuW_tRNA + 70 leuZ_tRNA + 84 lys1_tRNA + 56 met1_tRNA + 16660 mg2 + 28 phe1_tRNA + 6636 Phosphate + 56 pro1_tRNA + 14 proL_tRNA + rib_70_elo2_b1922_14_cplx + 14 ser1_tRNA + 28 ser3_tRNA + 14 serT_tRNA + 112 serV_tRNA + 42 thr1_tRNA + 56 thr2_tRNA + 42 thr3_tRNA + 14 thrU_tRNA + 42 trpT_tRNA + 112 tyr1_tRNA + 154 val1_tRNA + 56 val2_tRNA + 28 val3_tRNA | several | - | - | -
tl_elo_b1922_1_rib1 | 238 EF-G.GTP + 13 EF-Tu.GTP.ala1-tRNA + 5 EF-Tu.GTP.ala2-tRNA + 21 EF-Tu.GTP.arg1-tRNA + 3 EF-Tu.GTP.argX-tRNA + 9 EF-Tu.GTP.asn1-tRNA + 14 EF-Tu.GTP.asp1-tRNA + 12 EF-Tu.GTP.gln1-tRNA + 5 EF-Tu.GTP.gln2-tRNA + 25 EF-Tu.GTP.glu1-tRNA + 8 EF-Tu.GTP.gly1-tRNA + EF-Tu.GTP.glyT-tRNA + 4 EF-Tu.GTP.glyU-tRNA + 5 EF-Tu.GTP.hisR-tRNA + 8 EF-Tu.GTP.ile1-tRNA + EF-Tu.GTP.ile2-tRNA + 14 EF-Tu.GTP.leu1-tRNA + 3 EF-Tu.GTP.leu2-tRNA + 9 EF-Tu.GTP.leuU-tRNA + 4 EF-Tu.GTP.leuW-tRNA + 6 EF-Tu.GTP.leuZ-tRNA + 6 EF-Tu.GTP.lys1-tRNA + 4 EF-Tu.GTP.met1-tRNA + 2 EF-Tu.GTP.phe1-tRNA + 4 EF-Tu.GTP.pro1-tRNA + EF-Tu.GTP.proL-tRNA + EF-Tu.GTP.ser1-tRNA + 2 EF-Tu.GTP.ser3-tRNA + EF-Tu.GTP.serT-tRNA + 8 EF-Tu.GTP.serV-tRNA + 3 EF-Tu.GTP.thr1-tRNA + 4 EF-Tu.GTP.thr2-tRNA + 3 EF-Tu.GTP.thr3-tRNA + EF-Tu.GTP.thrU-tRNA + 3 EF-Tu.GTP.trpT-tRNA + 8 EF-Tu.GTP.tyr1-tRNA + 11 EF-Tu.GTP.val1-tRNA + 4 EF-Tu.GTP.val2-tRNA + 2 EF-Tu.GTP.val3-tRNA + 1190 mg2 + rib_ini_b1922_1 → rib_70_elo1_b1922_1_cplx | several | - | - | -
tl_elo_b1922_1_rib2 | 237 H2O + rib_70_elo1_b1922_1_cplx → 237 EF-G.GDP + 237 EF-Tu.GDP + 13 ala1_tRNA + 5 ala2_tRNA + 21 arg1_tRNA + 3 argX_tRNA + 9 asn1_tRNA + 14 asp1_tRNA + fmet_tRNA + 12 gln1_tRNA + 5 gln2_tRNA + 25 glu1_tRNA + 8 gly1_tRNA + glyT_tRNA + 4 glyU_tRNA + 474 H+ + 5 hisR_tRNA + 8 ile1_tRNA + ile2_tRNA + 14 leu1_tRNA + 3 leu2_tRNA + 9 leuU_tRNA + 4 leuW_tRNA + 5 leuZ_tRNA + 6 lys1_tRNA + 4 met1_tRNA + 1190 mg2 + 2 phe1_tRNA + 474 Phosphate + 4 pro1_tRNA + proL_tRNA + rib_70_elo2_b1922_1_cplx + ser1_tRNA + 2 ser3_tRNA + serT_tRNA + 8 serV_tRNA + 3 thr1_tRNA + 4 thr2_tRNA + 3 thr3_tRNA + thrU_tRNA + 3 trpT_tRNA + 8 tyr1_tRNA + 11 val1_tRNA + 4 val2_tRNA + 2 val3_tRNA | several | - | - | -
tl_elo_b1922_7_rib1 | 1666 EF-G.GTP + 91 EF-Tu.GTP.ala1-tRNA + 35 EF-Tu.GTP.ala2-tRNA + 147 EF-Tu.GTP.arg1-tRNA + 21 EF-Tu.GTP.argX-tRNA + 63 EF-Tu.GTP.asn1-tRNA + 98 EF-Tu.GTP.asp1-tRNA + 84 EF-Tu.GTP.gln1-tRNA + 35 EF-Tu.GTP.gln2-tRNA + 175 EF-Tu.GTP.glu1-tRNA + 56 EF-Tu.GTP.gly1-tRNA + 7 EF-Tu.GTP.glyT-tRNA + 28 EF-Tu.GTP.glyU-tRNA + 35 EF-Tu.GTP.hisR-tRNA + 56 EF-Tu.GTP.ile1-tRNA + 7 EF-Tu.GTP.ile2-tRNA + 98 EF-Tu.GTP.leu1-tRNA + 21 EF-Tu.GTP.leu2-tRNA + 63 EF-Tu.GTP.leuU-tRNA + 28 EF-Tu.GTP.leuW-tRNA + 42 EF-Tu.GTP.leuZ-tRNA + 42 EF-Tu.GTP.lys1-tRNA + 28 EF-Tu.GTP.met1-tRNA + 14 EF-Tu.GTP.phe1-tRNA + 28 EF-Tu.GTP.pro1-tRNA + 7 EF-Tu.GTP.proL-tRNA + 7 EF-Tu.GTP.ser1-tRNA + 14 EF-Tu.GTP.ser3-tRNA + 7 EF-Tu.GTP.serT-tRNA + 56 EF-Tu.GTP.serV-tRNA + 21 EF-Tu.GTP.thr1-tRNA + 28 EF-Tu.GTP.thr2-tRNA + 21 EF-Tu.GTP.thr3-tRNA + 7 EF-Tu.GTP.thrU-tRNA + 21 EF-Tu.GTP.trpT-tRNA + 56 EF-Tu.GTP.tyr1-tRNA + 77 EF-Tu.GTP.val1-tRNA + 28 EF-Tu.GTP.val2-tRNA + 14 EF-Tu.GTP.val3-tRNA + 8330 mg2 + rib_ini_b1922_7 → rib_70_elo1_b1922_7_cplx | several | - | - | -
tl_elo_b1922_7_rib2 | 1659 H2O + rib_70_elo1_b1922_7_cplx → 1659 EF-G.GDP + 1659 EF-Tu.GDP + 91 ala1_tRNA + 35 ala2_tRNA + 147 arg1_tRNA + 21 argX_tRNA + 63 asn1_tRNA + 98 asp1_tRNA + 7 fmet_tRNA + 84 gln1_tRNA + 35 gln2_tRNA + 175 glu1_tRNA + 56 gly1_tRNA + 7 glyT_tRNA + 28 glyU_tRNA + 3318 H+ + 35 hisR_tRNA + 56 ile1_tRNA + 7 ile2_tRNA + 98 leu1_tRNA + 21 leu2_tRNA + 63 leuU_tRNA + 28 leuW_tRNA + 35 leuZ_tRNA + 42 lys1_tRNA + 28 met1_tRNA + 8330 mg2 + 14 phe1_tRNA + 3318 Phosphate + 28 pro1_tRNA + 7 proL_tRNA + rib_70_elo2_b1922_7_cplx + 7 ser1_tRNA + 14 ser3_tRNA + 7 serT_tRNA + 56 serV_tRNA + 21 thr1_tRNA + 28 thr2_tRNA + 21 thr3_tRNA + 7 thrU_tRNA + 21 trpT_tRNA + 56 tyr1_tRNA + 77 val1_tRNA + 28 val2_tRNA + 14 val3_tRNA | several | - | - | -
tl_elo_b2018_1_rib1 | 15 EF-G.GTP + EF-Tu.GTP.arg1-tRNA + EF-Tu.GTP.asp1-tRNA + EF-Tu.GTP.gln2-tRNA + 7 EF-Tu.GTP.hisR-tRNA + EF-Tu.GTP.lys1-tRNA + EF-Tu.GTP.phe1-tRNA + EF-Tu.GTP.pro2-tRNA + EF-Tu.GTP.thrU-tRNA + EF-Tu.GTP.val3-tRNA + 75 mg2 + rib_ini_b2018_1 → rib_70_elo1_b2018_1_cplx | several | - | - | -
tl_elo_b2018_1_rib2 | 14 H2O + rib_70_elo1_b2018_1_cplx → 14 EF-G.GDP + 14 EF-Tu.GDP + arg1_tRNA + fmet_tRNA + gln2_tRNA + 28 H+ + 7 hisR_tRNA + lys1_tRNA + 75 mg2 + phe1_tRNA + 28 Phosphate + pro2_tRNA + rib_70_elo2_b2018_1_cplx + thrU_tRNA + val3_tRNA | several | - | - | -
tl_elo_b2019_17_rib1 | 5066 EF-G.GTP + 221 EF-Tu.GTP.ala1-tRNA + 170 EF-Tu.GTP.ala2-tRNA + 425 EF-Tu.GTP.arg1-tRNA + 136 EF-Tu.GTP.asn1-tRNA + 340 EF-Tu.GTP.asp1-tRNA + 85 EF-Tu.GTP.cysT-tRNA + 136 EF-Tu.GTP.gln1-tRNA + 51 EF-Tu.GTP.gln2-tRNA + 408 EF-Tu.GTP.glu1-tRNA + 323 EF-Tu.GTP.gly1-tRNA + 17 EF-Tu.GTP.glyT-tRNA + 17 EF-Tu.GTP.glyU-tRNA + 68 EF-Tu.GTP.hisR-tRNA + 357 EF-Tu.GTP.ile1-tRNA + 17 EF-Tu.GTP.ile2-tRNA + 493 EF-Tu.GTP.leu1-tRNA + 17 EF-Tu.GTP.leu2-tRNA + 119 EF-Tu.GTP.leuU-tRNA + 68 EF-Tu.GTP.leuZ-tRNA + 221 EF-Tu.GTP.lys1-tRNA + 204 EF-Tu.GTP.met1-tRNA + 68 EF-Tu.GTP.phe1-tRNA + 119 EF-Tu.GTP.pro1-tRNA + 17 EF-Tu.GTP.pro2-tRNA + 17 EF-Tu.GTP.proL-tRNA + 51 EF-Tu.GTP.proM-tRNA + 85 EF-Tu.GTP.ser1-tRNA + 51 EF-Tu.GTP.ser2-tRNA + 34 EF-Tu.GTP.ser3-tRNA + 51 EF-Tu.GTP.serT-tRNA + 68 EF-Tu.GTP.serV-tRNA + 136 EF-Tu.GTP.thr1-tRNA + 34 EF-Tu.GTP.thr2-tRNA + 34 EF-Tu.GTP.thr3-tRNA + 17 EF-Tu.GTP.thrU-tRNA + 34 EF-Tu.GTP.trpT-tRNA + 85 EF-Tu.GTP.tyr1-tRNA + 119 EF-Tu.GTP.val1-tRNA + 85 EF-Tu.GTP.val2-tRNA + 68 EF-Tu.GTP.val3-tRNA + 25330 mg2 + rib_ini_b2019_17 → rib_70_elo1_b2019_17_cplx | several | - | - | -
tl_elo_b2019_17_rib2 | 5049 H2O + rib_70_elo1_b2019_17_cplx → 5049 EF-G.GDP + 5049 EF-Tu.GDP + 221 ala1_tRNA + 170 ala2_tRNA + 425 arg1_tRNA + 136 asn1_tRNA + 340 asp1_tRNA + 85 cysT_tRNA + 17 fmet_tRNA + 136 gln1_tRNA + 51 gln2_tRNA + 391 glu1_tRNA + 323 gly1_tRNA + 17 glyT_tRNA + 17 glyU_tRNA + 10098 H+ + 68 hisR_tRNA + 357 ile1_tRNA + 17 ile2_tRNA + 493 leu1_tRNA + 17 leu2_tRNA + 119 leuU_tRNA + 68 leuZ_tRNA + 221 lys1_tRNA + 204 met1_tRNA + 25330 mg2 + 68 phe1_tRNA + 10098 Phosphate + 119 pro1_tRNA + 17 pro2_tRNA + 17 proL_tRNA + 51 proM_tRNA + rib_70_elo2_b2019_17_cplx + 85 ser1_tRNA + 51 ser2_tRNA + 34 ser3_tRNA + 51 serT_tRNA + 68 serV_tRNA + 136 thr1_tRNA + 34 thr2_tRNA + 34 thr3_tRNA + 17 thrU_tRNA + 34 trpT_tRNA + 85 tyr1_tRNA + 119 val1_tRNA + 85 val2_tRNA + 68 val3_tRNA | several | - | - | -
tl_elo_b2019_1_rib1 | 298 EF-G.GTP + 13 EF-Tu.GTP.ala1-tRNA + 10 EF-Tu.GTP.ala2-tRNA + 25 EF-Tu.GTP.arg1-tRNA + 8 EF-Tu.GTP.asn1-tRNA + 20 EF-Tu.GTP.asp1-tRNA + 5 EF-Tu.GTP.cysT-tRNA + 8 EF-Tu.GTP.gln1-tRNA + 3 EF-Tu.GTP.gln2-tRNA + 24 EF-Tu.GTP.glu1-tRNA + 19 EF-Tu.GTP.gly1-tRNA + EF-Tu.GTP.glyT-tRNA + EF-Tu.GTP.glyU-tRNA + 4 EF-Tu.GTP.hisR-tRNA + 21 EF-Tu.GTP.ile1-tRNA + EF-Tu.GTP.ile2-tRNA + 29 EF-Tu.GTP.leu1-tRNA + EF-Tu.GTP.leu2-tRNA + 7 EF-Tu.GTP.leuU-tRNA + 4 EF-Tu.GTP.leuZ-tRNA + 13 EF-Tu.GTP.lys1-tRNA + 12 EF-Tu.GTP.met1-tRNA + 4 EF-Tu.GTP.phe1-tRNA + 7 EF-Tu.GTP.pro1-tRNA + EF-Tu.GTP.pro2-tRNA + EF-Tu.GTP.proL-tRNA + 3 EF-Tu.GTP.proM-tRNA + 5 EF-Tu.GTP.ser1-tRNA + 3 EF-Tu.GTP.ser2-tRNA + 2 EF-Tu.GTP.ser3-tRNA + 3 EF-Tu.GTP.serT-tRNA + 4 EF-Tu.GTP.serV-tRNA + 8 EF-Tu.GTP.thr1-tRNA + 2 EF-Tu.GTP.thr2-tRNA + 2 EF-Tu.GTP.thr3-tRNA + EF-Tu.GTP.thrU-tRNA + 2 EF-Tu.GTP.trpT-tRNA + 5 EF-Tu.GTP.tyr1-tRNA + 7 EF-Tu.GTP.val1-tRNA + 5 EF-Tu.GTP.val2-tRNA + 4 EF-Tu.GTP.val3-tRNA + 1490 mg2 + rib_ini_b2019_1 → rib_70_elo1_b2019_1_cplx | several | - | - | -
tl_elo_b2019_1_rib2 | 297 H2O + rib_70_elo1_b2019_1_cplx → 297 EF-G.GDP + 297 EF-Tu.GDP + 13 ala1_tRNA + 10 ala2_tRNA + 25 arg1_tRNA + 8 asn1_tRNA + 20 asp1_tRNA + 5 cysT_tRNA + fmet_tRNA + 8 gln1_tRNA + 3 gln2_tRNA + 23 glu1_tRNA + 19 gly1_tRNA + glyT_tRNA + glyU_tRNA + 594 H+ + 4 hisR_tRNA + 21 ile1_tRNA + ile2_tRNA + 29 leu1_tRNA + leu2_tRNA + 7 leuU_tRNA + 4 leuZ_tRNA + 13 lys1_tRNA + 12 met1_tRNA + 1490 mg2 + 4 phe1_tRNA + 594 Phosphate + 7 pro1_tRNA + pro2_tRNA + proL_tRNA + 3 proM_tRNA + rib_70_elo2_b2019_1_cplx + 5 ser1_tRNA + 3 ser2_tRNA + 2 ser3_tRNA + 3 serT_tRNA + 4 serV_tRNA + 8 thr1_tRNA + 2 thr2_tRNA + 2 thr3_tRNA + thrU_tRNA + 2 trpT_tRNA + 5 tyr1_tRNA + 7 val1_tRNA + 5 val2_tRNA + 4 val3_tRNA | several | - | - | -
tl_elo_b2019_8_rib1 | 2384 EF-G.GTP + 104 EF-Tu.GTP.ala1-tRNA + 80 EF-Tu.GTP.ala2-tRNA + 200 EF-Tu.GTP.arg1-tRNA + 64 EF-Tu.GTP.asn1-tRNA + 160 EF-Tu.GTP.asp1-tRNA + 40 EF-Tu.GTP.cysT-tRNA + 64 EF-Tu.GTP.gln1-tRNA + 24 EF-Tu.GTP.gln2-tRNA + 192 EF-Tu.GTP.glu1-tRNA + 152 EF-Tu.GTP.gly1-tRNA + 8 EF-Tu.GTP.glyT-tRNA + 8 EF-Tu.GTP.glyU-tRNA + 32 EF-Tu.GTP.hisR-tRNA + 168 EF-Tu.GTP.ile1-tRNA + 8 EF-Tu.GTP.ile2-tRNA + 232 EF-Tu.GTP.leu1-tRNA + 8 EF-Tu.GTP.leu2-tRNA + 56 EF-Tu.GTP.leuU-tRNA + 32 EF-Tu.GTP.leuZ-tRNA + 104 EF-Tu.GTP.lys1-tRNA + 96 EF-Tu.GTP.met1-tRNA + 32 EF-Tu.GTP.phe1-tRNA + 56 EF-Tu.GTP.pro1-tRNA + 8 EF-Tu.GTP.pro2-tRNA + 8 EF-Tu.GTP.proL-tRNA + 24 EF-Tu.GTP.proM-tRNA + 40 EF-Tu.GTP.ser1-tRNA + 24 EF-Tu.GTP.ser2-tRNA + 16 EF-Tu.GTP.ser3-tRNA + 24 EF-Tu.GTP.serT-tRNA + 32 EF-Tu.GTP.serV-tRNA + 64 EF-Tu.GTP.thr1-tRNA + 16 EF-Tu.GTP.thr2-tRNA + 16 EF-Tu.GTP.thr3-tRNA + 8 EF-Tu.GTP.thrU-tRNA + 16 EF-Tu.GTP.trpT-tRNA + 40 EF-Tu.GTP.tyr1-tRNA + 56 EF-Tu.GTP.val1-tRNA + 40 EF-Tu.GTP.val2-tRNA + 32 EF-Tu.GTP.val3-tRNA + 11920 mg2 + rib_ini_b2019_8 → rib_70_elo1_b2019_8_cplx | several | - | - | -
tl_elo_b2019_8_rib2 | 2376 H2O + rib_70_elo1_b2019_8_cplx → 2376 EF-G.GDP + 2376 EF-Tu.GDP + 104 ala1_tRNA + 80 ala2_tRNA + 200 arg1_tRNA + 64 asn1_tRNA + 160 asp1_tRNA + 40 cysT_tRNA + 8 fmet_tRNA + 64 gln1_tRNA + 24 gln2_tRNA + 184 glu1_tRNA + 152 gly1_tRNA + 8 glyT_tRNA + 8 glyU_tRNA + 4752 H+ + 32 hisR_tRNA + 168 ile1_tRNA + 8 ile2_tRNA + 232 leu1_tRNA + 8 leu2_tRNA + 56 leuU_tRNA + 32 leuZ_tRNA + 104 lys1_tRNA + 96 met1_tRNA + 11920 mg2 + 32 phe1_tRNA + 4752 Phosphate + 56 pro1_tRNA + 8 pro2_tRNA + 8 proL_tRNA + 24 proM_tRNA + rib_70_elo2_b2019_8_cplx + 40 ser1_tRNA + 24 ser2_tRNA + 16 ser3_tRNA + 24 serT_tRNA + 32 serV_tRNA + 64 thr1_tRNA + 16 thr2_tRNA + 16 thr3_tRNA + 8 thrU_tRNA + 16 trpT_tRNA + 40 tyr1_tRNA + 56 val1_tRNA + 40 val2_tRNA + 32 val3_tRNA | several | - | - | -
tl_elo_b2020_12_rib1 | 5196 EF-G.GTP + 456 EF-Tu.GTP.ala1-tRNA + 300 EF-Tu.GTP.ala2-tRNA + 240 EF-Tu.GTP.arg1-tRNA + 12 EF-Tu.GTP.argX-tRNA + 156 EF-Tu.GTP.asn1-tRNA + 264 EF-Tu.GTP.asp1-tRNA + 84 EF-Tu.GTP.cysT-tRNA + 216 EF-Tu.GTP.gln1-tRNA + 60 EF-Tu.GTP.gln2-tRNA + 336 EF-Tu.GTP.glu1-tRNA + 240 EF-Tu.GTP.gly1-tRNA + 48 EF-Tu.GTP.glyU-tRNA + 60 EF-Tu.GTP.hisR-tRNA + 252 EF-Tu.GTP.ile1-tRNA + 12 EF-Tu.GTP.ile2-tRNA + 276 EF-Tu.GTP.leu1-tRNA + 36 EF-Tu.GTP.leu2-tRNA + 84 EF-Tu.GTP.leuU-tRNA + 24 EF-Tu.GTP.leuW-tRNA + 48 EF-Tu.GTP.leuZ-tRNA + 204 EF-Tu.GTP.lys1-tRNA + 72 EF-Tu.GTP.met1-tRNA + 144 EF-Tu.GTP.phe1-tRNA + 204 EF-Tu.GTP.pro1-tRNA + 12 EF-Tu.GTP.pro2-tRNA + 24 EF-Tu.GTP.proL-tRNA + 24 EF-Tu.GTP.proM-tRNA + 72 EF-Tu.GTP.ser1-tRNA + 60 EF-Tu.GTP.ser2-tRNA + 48 EF-Tu.GTP.ser3-tRNA + 72 EF-Tu.GTP.serT-tRNA + 156 EF-Tu.GTP.serV-tRNA + 168 EF-Tu.GTP.thr1-tRNA + 84 EF-Tu.GTP.thr2-tRNA + 84 EF-Tu.GTP.thr3-tRNA + 24 EF-Tu.GTP.thrU-tRNA + 24 EF-Tu.GTP.trpT-tRNA + 84 EF-Tu.GTP.tyr1-tRNA + 288 EF-Tu.GTP.val1-tRNA + 60 EF-Tu.GTP.val2-tRNA + 84 EF-Tu.GTP.val3-tRNA + 25980 mg2 + rib_ini_b2020_12 → rib_70_elo1_b2020_12_cplx | several | - | - | -
tl_elo_b2020_12_rib2 | 5184 H2O + rib_70_elo1_b2020_12_cplx → 5184 EF-G.GDP + 5184 EF-Tu.GDP + 444 ala1_tRNA + 300 ala2_tRNA + 240 arg1_tRNA + 12 argX_tRNA + 156 asn1_tRNA + 264 asp1_tRNA + 84 cysT_tRNA + 12 fmet_tRNA + 216 gln1_tRNA + 60 gln2_tRNA + 336 glu1_tRNA + 240 gly1_tRNA + 48 glyU_tRNA + 10368 H+ + 60 hisR_tRNA + 252 ile1_tRNA + 12 ile2_tRNA + 276 leu1_tRNA + 36 leu2_tRNA + 84 leuU_tRNA + 24 leuW_tRNA + 48 leuZ_tRNA + 204 lys1_tRNA + 72 met1_tRNA + 25980 mg2 + 144 phe1_tRNA + 10368 Phosphate + 204 pro1_tRNA + 12 pro2_tRNA + 24 proL_tRNA + 24 proM_tRNA + rib_70_elo2_b2020_12_cplx + 72 ser1_tRNA + 60 ser2_tRNA + 48 ser3_tRNA + 72 serT_tRNA + 156 serV_tRNA + 168 thr1_tRNA + 84 thr2_tRNA + 84 thr3_tRNA + 24 thrU_tRNA + 24 trpT_tRNA + 84 tyr1_tRNA + 288 val1_tRNA + 60 val2_tRNA + 84 val3_tRNA | several | - | - | -
tl_elo_b2020_1_rib1 | 433 EF-G.GTP + 38 EF-Tu.GTP.ala1-tRNA + 25 EF-Tu.GTP.ala2-tRNA + 20 EF-Tu.GTP.arg1-tRNA + EF-Tu.GTP.argX-tRNA + 13 EF-Tu.GTP.asn1-tRNA + 22 EF-Tu.GTP.asp1-tRNA + 7 EF-Tu.GTP.cysT-tRNA + 18 EF-Tu.GTP.gln1-tRNA + 5 EF-Tu.GTP.gln2-tRNA + 28 EF-Tu.GTP.glu1-tRNA + 20 EF-Tu.GTP.gly1-tRNA + 4 EF-Tu.GTP.glyU-tRNA + 5 EF-Tu.GTP.hisR-tRNA + 21 EF-Tu.GTP.ile1-tRNA + EF-Tu.GTP.ile2-tRNA + 23 EF-Tu.GTP.leu1-tRNA + 3 EF-Tu.GTP.leu2-tRNA + 7 EF-Tu.GTP.leuU-tRNA + 2 EF-Tu.GTP.leuW-tRNA + 4 EF-Tu.GTP.leuZ-tRNA + 17 EF-Tu.GTP.lys1-tRNA + 6 EF-Tu.GTP.met1-tRNA + 12 EF-Tu.GTP.phe1-tRNA + 17 EF-Tu.GTP.pro1-tRNA + EF-Tu.GTP.pro2-tRNA + 2 EF-Tu.GTP.proL-tRNA + 2 EF-Tu.GTP.proM-tRNA + 6 EF-Tu.GTP.ser1-tRNA + 5 EF-Tu.GTP.ser2-tRNA + 4 EF-Tu.GTP.ser3-tRNA + 6 EF-Tu.GTP.serT-tRNA + 13 EF-Tu.GTP.serV-tRNA + 14 EF-Tu.GTP.thr1-tRNA + 7 EF-Tu.GTP.thr2-tRNA + 7 EF-Tu.GTP.thr3-tRNA + 2 EF-Tu.GTP.thrU-tRNA + 2 EF-Tu.GTP.trpT-tRNA + 7 EF-Tu.GTP.tyr1-tRNA + 24 EF-Tu.GTP.val1-tRNA + 5 EF-Tu.GTP.val2-tRNA + 7 EF-Tu.GTP.val3-tRNA + 2165 mg2 + rib_ini_b2020_1 → rib_70_elo1_b2020_1_cplx | several | - | - | -
tl_elo_b2020_1_rib2 | 432 H2O + rib_70_elo1_b2020_1_cplx → 432 EF-G.GDP + 432 EF-Tu.GDP + 37 ala1_tRNA + 25 ala2_tRNA + 20 arg1_tRNA + argX_tRNA + 13 asn1_tRNA + 22 asp1_tRNA + 7 cysT_tRNA + fmet_tRNA + 18 gln1_tRNA + 5 gln2_tRNA + 28 glu1_tRNA + 20 gly1_tRNA + 4 glyU_tRNA + 864 H+ + 5 hisR_tRNA + 21 ile1_tRNA + ile2_tRNA + 23 leu1_tRNA + 3 leu2_tRNA + 7 leuU_tRNA + 2 leuW_tRNA + 4 leuZ_tRNA + 17 lys1_tRNA + 6 met1_tRNA + 2165 mg2 + 12 phe1_tRNA + 864 Phosphate + 17 pro1_tRNA + pro2_tRNA + 2 proL_tRNA + 2 proM_tRNA + rib_70_elo2_b2020_1_cplx + 6 ser1_tRNA + 5 ser2_tRNA + 4 ser3_tRNA + 6 serT_tRNA + 13 serV_tRNA + 14 thr1_tRNA + 7 thr2_tRNA + 7 thr3_tRNA + 2 thrU_tRNA + 2 trpT_tRNA + 7 tyr1_tRNA + 24 val1_tRNA + 5 val2_tRNA + 7 val3_tRNA | several | - | - | -
tl_elo_b2020_25_rib1 | 10825 EF-G.GTP + 950 EF-Tu.GTP.ala1-tRNA + 625 EF-Tu.GTP.ala2-tRNA + 500 EF-Tu.GTP.arg1-tRNA + 25 EF-Tu.GTP.argX-tRNA + 325 EF-Tu.GTP.asn1-tRNA + 550 EF-Tu.GTP.asp1-tRNA + 175 EF-Tu.GTP.cysT-tRNA + 450 EF-Tu.GTP.gln1-tRNA + 125 EF-Tu.GTP.gln2-tRNA + 700 EF-Tu.GTP.glu1-tRNA + 500 EF-Tu.GTP.gly1-tRNA + 100 EF-Tu.GTP.glyU-tRNA + 125 EF-Tu.GTP.hisR-tRNA + 525 EF-Tu.GTP.ile1-tRNA + 25 EF-Tu.GTP.ile2-tRNA + 575 EF-Tu.GTP.leu1-tRNA + 75 EF-Tu.GTP.leu2-tRNA + 175 EF-Tu.GTP.leuU-tRNA + 50 EF-Tu.GTP.leuW-tRNA + 100 EF-Tu.GTP.leuZ-tRNA + 425 EF-Tu.GTP.lys1-tRNA + 150 EF-Tu.GTP.met1-tRNA + 300 EF-Tu.GTP.phe1-tRNA + 425 EF-Tu.GTP.pro1-tRNA + 25 EF-Tu.GTP.pro2-tRNA + 50 EF-Tu.GTP.proL-tRNA + 50 EF-Tu.GTP.proM-tRNA + 150 EF-Tu.GTP.ser1-tRNA + 125 EF-Tu.GTP.ser2-tRNA + 100 EF-Tu.GTP.ser3-tRNA + 150 EF-Tu.GTP.serT-tRNA + 325 EF-Tu.GTP.serV-tRNA + 350 EF-Tu.GTP.thr1-tRNA + 175 EF-Tu.GTP.thr2-tRNA + 175 EF-Tu.GTP.thr3-tRNA + 50 EF-Tu.GTP.thrU-tRNA + 50 EF-Tu.GTP.trpT-tRNA + 175 EF-Tu.GTP.tyr1-tRNA + 600 EF-Tu.GTP.val1-tRNA + 125 EF-Tu.GTP.val2-tRNA + 175 EF-Tu.GTP.val3-tRNA + 54125 mg2 + rib_ini_b2020_25 → rib_70_elo1_b2020_25_cplx | several | - | - | -
tl_elo_b2020_25_rib2 | 10800 H2O + rib_70_elo1_b2020_25_cplx → 10800 EF-G.GDP + 10800 EF-Tu.GDP + 925 ala1_tRNA + 625 ala2_tRNA + 500 arg1_tRNA + 25 argX_tRNA + 325 asn1_tRNA + 550 asp1_tRNA + 175 cysT_tRNA + 25 fmet_tRNA + 450 gln1_tRNA + 125 gln2_tRNA + 700 glu1_tRNA + 500 gly1_tRNA + 100 glyU_tRNA + 21600 H+ + 125 hisR_tRNA + 525 ile1_tRNA + 25 ile2_tRNA + 575 leu1_tRNA + 75 leu2_tRNA + 175 leuU_tRNA + 50 leuW_tRNA + 100 leuZ_tRNA + 425 lys1_tRNA + 150 met1_tRNA + 54125 mg2 + 300 phe1_tRNA + 21600 Phosphate + 425 pro1_tRNA + 25 pro2_tRNA + 50 proL_tRNA + 50 proM_tRNA + rib_70_elo2_b2020_25_cplx + 150 ser1_tRNA + 125 ser2_tRNA + 100 ser3_tRNA + 150 serT_tRNA + 325 serV_tRNA + 350 thr1_tRNA + 175 thr2_tRNA + 175 thr3_tRNA + 50 thrU_tRNA + 50 trpT_tRNA + 175 tyr1_tRNA + 600 val1_tRNA + 125 val2_tRNA + 175 val3_tRNA | several | - | - | -
tl_elo_b2021_10_rib1 | 3550 EF-G.GTP + 240 EF-Tu.GTP.ala1-tRNA + 130 EF-Tu.GTP.ala2-tRNA + 200 EF-Tu.GTP.arg1-tRNA + 10 EF-Tu.GTP.argX-tRNA + 150 EF-Tu.GTP.asn1-tRNA + 150 EF-Tu.GTP.asp1-tRNA + 90 EF-Tu.GTP.cysT-tRNA + 140 EF-Tu.GTP.gln1-tRNA + 70 EF-Tu.GTP.gln2-tRNA + 260 EF-Tu.GTP.glu1-tRNA + 150 EF-Tu.GTP.gly1-tRNA + 30 EF-Tu.GTP.glyT-tRNA + 20 EF-Tu.GTP.glyU-tRNA + 10 EF-Tu.GTP.hisR-tRNA + 240 EF-Tu.GTP.ile1-tRNA + 240 EF-Tu.GTP.leu1-tRNA + 10 EF-Tu.GTP.leu2-tRNA + 50 EF-Tu.GTP.leuU-tRNA + 80 EF-Tu.GTP.leuZ-tRNA + 120 EF-Tu.GTP.lys1-tRNA + 30 EF-Tu.GTP.met1-tRNA + 90 EF-Tu.GTP.phe1-tRNA + 130 EF-Tu.GTP.pro1-tRNA + 50 EF-Tu.GTP.proL-tRNA + 20 EF-Tu.GTP.proM-tRNA + 20 EF-Tu.GTP.ser1-tRNA + 30 EF-Tu.GTP.ser2-tRNA + 40 EF-Tu.GTP.ser3-tRNA + 90 EF-Tu.GTP.serV-tRNA + 80 EF-Tu.GTP.thr1-tRNA + 30 EF-Tu.GTP.thr2-tRNA + 70 EF-Tu.GTP.thr3-tRNA + 20 EF-Tu.GTP.thrU-tRNA + 40 EF-Tu.GTP.trpT-tRNA + 140 EF-Tu.GTP.tyr1-tRNA + 130 EF-Tu.GTP.val1-tRNA + 90 EF-Tu.GTP.val2-tRNA + 60 EF-Tu.GTP.val3-tRNA + 17750 mg2 + rib_ini_b2021_10 → rib_70_elo1_b2021_10_cplx | several | - | - | -
tl_elo_b2021_10_rib2 | 3540 H2O + rib_70_elo1_b2021_10_cplx → 3540 EF-G.GDP + 3540 EF-Tu.GDP + 240 ala1_tRNA + 130 ala2_tRNA + 200 arg1_tRNA + 10 argX_tRNA + 150 asn1_tRNA + 150 asp1_tRNA + 90 cysT_tRNA + 10 fmet_tRNA + 140 gln1_tRNA + 70 gln2_tRNA + 260 glu1_tRNA + 150 gly1_tRNA + 30 glyT_tRNA + 20 glyU_tRNA + 7080 H+ + 10 hisR_tRNA + 240 ile1_tRNA + 240 leu1_tRNA + 10 leu2_tRNA + 50 leuU_tRNA + 80 leuZ_tRNA + 120 lys1_tRNA + 30 met1_tRNA + 17750 mg2 + 90 phe1_tRNA + 7080 Phosphate + 130 pro1_tRNA + 50 proL_tRNA + 20 proM_tRNA + rib_70_elo2_b2021_10_cplx + 20 ser1_tRNA + 30 ser2_tRNA + 40 ser3_tRNA + 90 serV_tRNA + 80 thr1_tRNA + 30 thr2_tRNA + 70 thr3_tRNA + 20 thrU_tRNA + 40 trpT_tRNA + 140 tyr1_tRNA + 130 val1_tRNA + 90 val2_tRNA + 50 val3_tRNA | several | - | - | -
tl_elo_b2021_1_rib1 | 355 EF-G.GTP + 24 EF-Tu.GTP.ala1-tRNA + 13 EF-Tu.GTP.ala2-tRNA + 20 EF-Tu.GTP.arg1-tRNA + EF-Tu.GTP.argX-tRNA + 15 EF-Tu.GTP.asn1-tRNA + 15 EF-Tu.GTP.asp1-tRNA + 9 EF-Tu.GTP.cysT-tRNA + 14 EF-Tu.GTP.gln1-tRNA + 7 EF-Tu.GTP.gln2-tRNA + 26 EF-Tu.GTP.glu1-tRNA + 15 EF-Tu.GTP.gly1-tRNA + 3 EF-Tu.GTP.glyT-tRNA + 2 EF-Tu.GTP.glyU-tRNA + EF-Tu.GTP.hisR-tRNA + 24 EF-Tu.GTP.ile1-tRNA + 24 EF-Tu.GTP.leu1-tRNA + EF-Tu.GTP.leu2-tRNA + 5 EF-Tu.GTP.leuU-tRNA + 8 EF-Tu.GTP.leuZ-tRNA + 12 EF-Tu.GTP.lys1-tRNA + 3 EF-Tu.GTP.met1-tRNA + 9 EF-Tu.GTP.phe1-tRNA + 13 EF-Tu.GTP.pro1-tRNA + 5 EF-Tu.GTP.proL-tRNA + 2 EF-Tu.GTP.proM-tRNA + 2 EF-Tu.GTP.ser1-tRNA + 3 EF-Tu.GTP.ser2-tRNA + 4 EF-Tu.GTP.ser3-tRNA + 9 EF-Tu.GTP.serV-tRNA + 8 EF-Tu.GTP.thr1-tRNA + 3 EF-Tu.GTP.thr2-tRNA + 7 EF-Tu.GTP.thr3-tRNA + 2 EF-Tu.GTP.thrU-tRNA + 4 EF-Tu.GTP.trpT-tRNA + 14 EF-Tu.GTP.tyr1-tRNA + 13 EF-Tu.GTP.val1-tRNA + 9 EF-Tu.GTP.val2-tRNA + 6 EF-Tu.GTP.val3-tRNA + 1775 mg2 + rib_ini_b2021_1 → rib_70_elo1_b2021_1_cplx | several | - | - | -
tl_elo_b2021_1_rib2 | 354 H2O + rib_70_elo1_b2021_1_cplx → 354 EF-G.GDP + 354 EF-Tu.GDP + 24 ala1_tRNA + 13 ala2_tRNA + 20 arg1_tRNA + argX_tRNA + 15 asn1_tRNA + 15 asp1_tRNA + 9 cysT_tRNA + fmet_tRNA + 14 gln1_tRNA + 7 gln2_tRNA + 26 glu1_tRNA + 15 gly1_tRNA + 3 glyT_tRNA + 2 glyU_tRNA + 708 H+ + hisR_tRNA + 24 ile1_tRNA + 24 leu1_tRNA + leu2_tRNA + 5 leuU_tRNA + 8 leuZ_tRNA + 12 lys1_tRNA + 3 met1_tRNA + 1775 mg2 + 9 phe1_tRNA + 708 Phosphate + 13 pro1_tRNA + 5 proL_tRNA + 2 proM_tRNA + rib_70_elo2_b2021_1_cplx + 2 ser1_tRNA + 3 ser2_tRNA + 4 ser3_tRNA + 9 serV_tRNA + 8 thr1_tRNA + 3 thr2_tRNA + 7 thr3_tRNA + 2 thrU_tRNA + 4 trpT_tRNA + 14 tyr1_tRNA + 13 val1_tRNA + 9 val2_tRNA + 5 val3_tRNA | several | - | - | -
tl_elo_b2021_20_rib1 | 7100 EF-G.GTP + 480 EF-Tu.GTP.ala1-tRNA + 260 EF-Tu.GTP.ala2-tRNA + 400 EF-Tu.GTP.arg1-tRNA + 20 EF-Tu.GTP.argX-tRNA + 300 EF-Tu.GTP.asn1-tRNA + 300 EF-Tu.GTP.asp1-tRNA + 180 EF-Tu.GTP.cysT-tRNA + 280 EF-Tu.GTP.gln1-tRNA + 140 EF-Tu.GTP.gln2-tRNA + 520 EF-Tu.GTP.glu1-tRNA + 300 EF-Tu.GTP.gly1-tRNA + 60 EF-Tu.GTP.glyT-tRNA + 40 EF-Tu.GTP.glyU-tRNA + 20 EF-Tu.GTP.hisR-tRNA + 480 EF-Tu.GTP.ile1-tRNA + 480 EF-Tu.GTP.leu1-tRNA + 20 EF-Tu.GTP.leu2-tRNA + 100 EF-Tu.GTP.leuU-tRNA + 160 EF-Tu.GTP.leuZ-tRNA + 240 EF-Tu.GTP.lys1-tRNA + 60 EF-Tu.GTP.met1-tRNA + 180 EF-Tu.GTP.phe1-tRNA + 260 EF-Tu.GTP.pro1-tRNA + 100 EF-Tu.GTP.proL-tRNA + 40 EF-Tu.GTP.proM-tRNA + 40 EF-Tu.GTP.ser1-tRNA + 60 EF-Tu.GTP.ser2-tRNA + 80 EF-Tu.GTP.ser3-tRNA + 180 EF-Tu.GTP.serV-tRNA + 160 EF-Tu.GTP.thr1-tRNA + 60 EF-Tu.GTP.thr2-tRNA + 140 EF-Tu.GTP.thr3-tRNA + 40 EF-Tu.GTP.thrU-tRNA + 80 EF-Tu.GTP.trpT-tRNA + 280 EF-Tu.GTP.tyr1-tRNA + 260 EF-Tu.GTP.val1-tRNA + 180 EF-Tu.GTP.val2-tRNA + 120 EF-Tu.GTP.val3-tRNA + 35500 mg2 + rib_ini_b2021_20 → rib_70_elo1_b2021_20_cplx | several | - | - | -
tl_elo_b2021_20_rib2 | 7080 H2O + rib_70_elo1_b2021_20_cplx → 7080 EF-G.GDP + 7080 EF-Tu.GDP + 480 ala1_tRNA + 260 ala2_tRNA + 400 arg1_tRNA + 20 argX_tRNA + 300 asn1_tRNA + 300 asp1_tRNA + 180 cysT_tRNA + 20 fmet_tRNA + 280 gln1_tRNA + 140 gln2_tRNA + 520 glu1_tRNA + 300 gly1_tRNA + 60 glyT_tRNA + 40 glyU_tRNA + 14160 H+ + 20 hisR_tRNA + 480 ile1_tRNA + 480 leu1_tRNA + 20 leu2_tRNA + 100 leuU_tRNA + 160 leuZ_tRNA + 240 lys1_tRNA + 60 met1_tRNA + 35500 mg2 + 180 phe1_tRNA + 14160 Phosphate + 260 pro1_tRNA + 100 proL_tRNA + 40 proM_tRNA + rib_70_elo2_b2021_20_cplx + 40 ser1_tRNA + 60 ser2_tRNA + 80 ser3_tRNA + 180 serV_tRNA + 160 thr1_tRNA + 60 thr2_tRNA + 140 thr3_tRNA + 40 thrU_tRNA + 80 trpT_tRNA + 280 tyr1_tRNA + 260 val1_tRNA + 180 val2_tRNA + 100 val3_tRNA | several | - | - | -